Pathway: Oxidative phosphorylation - Helicobacter pylori 83
KEGG pathway hpx00190
Organism: Helicobacter pylori 83 (Prokaryotes > Bacteria > Campylobacterota > Helicobacter)
Genes are placed on KEGG's reference pathway by orthology. The organism may not use every step.
Class: Metabolism > Energy metabolism

## Reactions
  Succinate + Quinone => Fumarate + Hydroquinone. Quinone + Succinate <=> Hydroquinone + Fumarate (R02164, EC 1.3.5.1). Catalysed by succinate dehydrogenase flavoprotein subunit: HMPREF0462_0245; succinate dehydrogenase iron-sulfur subunit: HMPREF0462_0244; succinate dehydrogenase subunit C: HMPREF0462_0246.
  Ubiquinone + NADH + H+ => Ubiquinol + NAD+. Ubiquinone + NADH + H+ + 4 H+ <=> Ubiquinol + NAD+ + 4 H+ (R11945, EC 7.1.1.2). Catalysed by NADH-quinone oxidoreductase subunit A: HMPREF0462_1276; NADH-quinone oxidoreductase subunit B: HMPREF0462_1277; NADH-quinone oxidoreductase subunit C: nuoC (HMPREF0462_1278); NADH-quinone oxidoreductase subunit D: nuoD (HMPREF0462_1279); NADH-quinone oxidoreductase subunit E: HMPREF0462_1280; NADH-quinone oxidoreductase subunit F: HMPREF0462_1281; NADH-quinone oxidoreductase subunit G: HMPREF0462_1282; NADH-quinone oxidoreductase subunit H: HMPREF0462_1283; NADH-quinone oxidoreductase subunit I: HMPREF0462_1284; NADH-quinone oxidoreductase subunit J: HMPREF0462_1285; NADH-quinone oxidoreductase subunit K: HMPREF0462_1286; NADH-quinone oxidoreductase subunit L: HMPREF0462_1287; NADH-quinone oxidoreductase subunit M: HMPREF0462_1288; NADH-quinone oxidoreductase subunit N: HMPREF0462_1289.

## Other genes on the map
  petA (HMPREF0462_1574): ubiquinol-cytochrome c reductase, iron-sulfur subunit [K00411; EC 7.1.1.8]
  HMPREF0462_1575: Cytochrome b(C-terminal)/b6/petD [K00412]
  HMPREF0462_1576: cytochrome C [K00413]
  ccoN (HMPREF0462_0198): cytochrome c oxidase, cbb3-type, subunit I [K00404; EC 7.1.1.9]
  ccoO (HMPREF0462_0199): cytochrome c oxidase, cbb3-type, subunit II [K00405]
  HMPREF0462_0200: cytochrome c oxidase, cbb3-type, CcoQ subunit [K00407]
  ccoP (HMPREF0462_0201): cytochrome c oxidase, cbb3-type, subunit III [K00406]
  HMPREF0462_1241: cytochrome C-553 [K08738]
  atpA (HMPREF0462_1145): ATP synthase F1, alpha subunit [K02111; EC 7.1.2.2, 7.2.2.1]
  atpD (HMPREF0462_1143): ATP synthase F1, beta subunit [K02112; EC 7.1.2.2, 7.2.2.1]
  atpG (HMPREF0462_1144): ATP synthase F1, gamma subunit [K02115]
  atpC (HMPREF0462_1142): ATP synthase F1, epsilon subunit [K02114]
  atpB (HMPREF0462_0578): ATP synthase F0, A subunit [K02108]
  HMPREF0462_1147: ATP synthase F0, B subunit [K02109]
  HMPREF0462_1148: F0F1 ATP synthase subunit B' [K02109]
  atpE (HMPREF0462_1225): ATP synthase F0, C subunit [K02110]
  ppa (HMPREF0462_0791): inorganic diphosphatase [K01507; EC 3.6.1.1]
  ppk1 (HMPREF0462_0497): polyphosphate kinase 1 [K00937; EC 2.7.4.1]

## Modules complete in this genome
  Cytochrome c oxidase, cbb3-type (M00156)
  NADH:quinone oxidoreductase, prokaryotes (M00144)
  Cytochrome bc1 complex respiratory unit (M00151)
  F-type ATPase, prokaryotes and chloroplasts (M00157)
